Sucrose Metabolism in Streptococcus pyogenes MGAS10270
Subsystem of Streptococcus pyogenes MGAS10270 SEED model (ModelSEED/ProjectNotebooks), a genome-scale metabolic model of Streptococcus pyogenes MGAS10270. It holds 3 reactions and 3 genes.

reaction | equation | compartment | EC | gene rule | PMID
UTP:alpha-D-glucose-1-phosphate uridylyltransferase | UTP + Glucose-1-phosphate <=> PPi + UDP-glucose | cytosol | 2.7.7.9 | (peg.192) or (peg.1973) | -
ATP:D-glucose 6-phosphotransferase | ATP + beta-D-Glucose <=> ADP + beta-D-Glucose 6-phosphate | cytosol | 2.7.1.1 | peg.1273 | -
ATP:D-glucose 6-phosphotransferase | ATP + D-Glucose <=> ADP + D-glucose-6-phosphate | cytosol | 2.7.1.1 | peg.1273 | -